Model Exported from COBRA Toolbox (emilpaulitz/PCM): MetaCyc:ammonia assimilation cycle II
Organism: an organism or community that the file does not name
4 reactions and 4 genes.

reaction | equation | compartment | EC | gene rule | PMID
Gln synthetase | Adenosine 5-triphosphate + Glutamate + Ammonia → Adenosine 5-diphosphate + Orthophosphate + Glutamine + H+, proton | chloroplast | 6.3.1.2 | ATCol_0_5G34880 | -
L-glutamate:ferredoxin oxidoreductase (transaminating) | alpha-Ketoglutarate, 2-Oxoglutarate + Glutamine + 2 H+, proton + 2 Reduced ferredoxin → 2 Glutamate + 2 Oxidized ferredoxin | chloroplast | 1.4.7.1 | ATCol_0_2G45610 | -
L-glutamate:ferredoxin oxidoreductase (transaminating) | alpha-Ketoglutarate, 2-Oxoglutarate + Glutamine + 2 H+, proton + 2 Reduced ferredoxin → 2 Glutamate + 2 Oxidized ferredoxin | chloroplast | 1.4.7.1 | ATCol_0_5G12860 | -
L-glutamate:ferredoxin oxidoreductase (transaminating) | alpha-Ketoglutarate, 2-Oxoglutarate + Glutamine + 2 H+, proton + 2 Reduced ferredoxin → 2 Glutamate + 2 Oxidized ferredoxin | chloroplast | 1.4.7.1 | ATCol_0_5G51060 | -